# Lipoic acid metabolism - Paracoccus sp. AK26
KEGG pathway paak00785
Organism: Paracoccus sp. AK26 (Prokaryotes > Bacteria > Alphaproteobacteria > Paracoccus)
Projected from a reference pathway through KEGG orthologs, so not all of it need apply to this organism.
Class: Metabolism > Metabolism of cofactors and vitamins

Pyruvate oxidation, pyruvate => acetyl-CoA (module M00307, complete in this genome)
Step 1: Pyruvate + Thiamin diphosphate => 2-(alpha-Hydroxyethyl)thiamine diphosphate. Pyruvate + Thiamin diphosphate <=> 2-(alpha-Hydroxyethyl)thiamine diphosphate + CO2 (R00014, EC 1.2.4.1). Catalysed by pyruvate dehydrogenase E1 component subunit alpha: pdhA (FIU66_03290); pyruvate dehydrogenase E1 component subunit beta: FIU66_03285.
Step 2: 2-(alpha-Hydroxyethyl)thiamine diphosphate + Enzyme N6-(lipoyl)lysine <=> [Dihydrolipoyllysine-residue acetyltransferase] S-acetyldihydrolipoyllysine + Thiamin diphosphate (R03270, EC 1.2.4.1). Catalysed by pyruvate dehydrogenase E1 component subunit alpha: pdhA; pyruvate dehydrogenase E1 component subunit beta: FIU66_03285.
Step 3: [Dihydrolipoyllysine-residue acetyltransferase] S-acetyldihydrolipoyllysine => Acetyl-CoA + Enzyme N6-(dihydrolipoyl)lysine. Acetyl-CoA + Enzyme N6-(dihydrolipoyl)lysine <=> CoA + [Dihydrolipoyllysine-residue acetyltransferase] S-acetyldihydrolipoyllysine (R02569, EC 2.3.1.12). Catalysed by pyruvate dehydrogenase E2 component (dihydrolipoyllysine-residue acetyltransferase): FIU66_03280.
* Alternative to steps 1-3: Pyruvate => Acetyl-CoA. Pyruvate + CoA + NAD+ <=> Acetyl-CoA + CO2 + NADH + H+ (R00209, EC 1.2.1.104). Catalysed by pyruvate dehydrogenase E1 component subunit alpha: pdhA; pyruvate dehydrogenase E1 component subunit beta: FIU66_03285; dihydrolipoyl dehydrogenase: lpdA (FIU66_10100), lpdA (FIU66_03780), FIU66_07495; pyruvate dehydrogenase E2 component (dihydrolipoyllysine-residue acetyltransferase): FIU66_03280.
Step 4: Enzyme N6-(dihydrolipoyl)lysine <=> Enzyme N6-(lipoyl)lysine. Enzyme N6-(dihydrolipoyl)lysine + NAD+ <=> Enzyme N6-(lipoyl)lysine + NADH + H+ (R07618, EC 1.8.1.4). Catalysed by dihydrolipoyl dehydrogenase: lpdA, FIU66_07495.

Lipoic acid biosynthesis, plants and bacteria, octanoyl-ACP => dihydrolipoyl-E2/H (module M00881, complete in this genome)
Step 1: Octanoyl-[acp] => [Lipoyl-carrier protein E2]-N6-octanoyl-L-lysine. Octanoyl-[acp] + Lipoyl-carrier protein E2 <=> [Lipoyl-carrier protein E2]-N6-octanoyl-L-lysine + Acyl-carrier protein (R12427, EC 2.3.1.181). Catalysed by lipoyl(octanoyl) transferase: lipB (FIU66_10470).
Step 2: [Lipoyl-carrier protein E2]-N6-octanoyl-L-lysine => Enzyme N6-(dihydrolipoyl)lysine. [Lipoyl-carrier protein E2]-N6-octanoyl-L-lysine + [Fe-S] cluster scaffold protein carrying a [4Fe-4S]2+ cluster + 2 S-Adenosyl-L-methionine + 2 Reduced [2Fe-2S] ferredoxin + 8 H+ <=> Enzyme N6-(dihydrolipoyl)lysine + [Fe-S] cluster scaffold protein + 2 Hydrogen sulfide + 4 Fe2+ + 2 L-Methionine + 2 5'-Deoxyadenosine + 2 Oxidized [2Fe-2S] ferredoxin (R12423, EC 2.8.1.8). Catalysed by lipoyl synthase: lipA (FIU66_04790).
Step 3: From the substrate of step 1: Octanoyl-[acp] => [Glycine cleavage system H]-N6-octanoyl-L-lysine. Octanoyl-[acp] + Glycine cleavage system H <=> [Glycine cleavage system H]-N6-octanoyl-L-lysine + Acyl-carrier protein (R12428, EC 2.3.1.181). Catalysed by lipoyl(octanoyl) transferase: lipB.
Step 4: [Glycine cleavage system H]-N6-octanoyl-L-lysine => Dihydrolipoylprotein. [Glycine cleavage system H]-N6-octanoyl-L-lysine + [Fe-S] cluster scaffold protein carrying a [4Fe-4S]2+ cluster + 2 S-Adenosyl-L-methionine + 2 Reduced [2Fe-2S] ferredoxin + 8 H+ <=> Dihydrolipoylprotein + [Fe-S] cluster scaffold protein + 2 Hydrogen sulfide + 4 Fe2+ + 2 L-Methionine + 2 5'-Deoxyadenosine + 2 Oxidized [2Fe-2S] ferredoxin (R12424, EC 2.8.1.8). Catalysed by lipoyl synthase: lipA.

Glycine cleavage system (module M00621, complete in this genome)
Step 1: Glycine + Lipoylprotein <=> [Protein]-S8-aminomethyldihydrolipoyllysine + CO2 (R03425, EC 1.4.4.2). Catalysed by glycine cleavage system P protein (glycine dehydrogenase): gcvP (FIU66_13410).
Step 2: [Protein]-S8-aminomethyldihydrolipoyllysine + Tetrahydrofolate <=> Dihydrolipoylprotein + 5,10-Methylenetetrahydrofolate + Ammonia (R04125, EC 2.1.2.10). Catalysed by glycine cleavage system T protein (aminomethyltransferase): gcvT (FIU66_13400).
Step 3: Dihydrolipoylprotein <=> Lipoylprotein. Dihydrolipoylprotein + NAD+ <=> Lipoylprotein + NADH + H+ (R03815, EC 1.8.1.4). Catalysed by dihydrolipoyl dehydrogenase: lpdA, FIU66_07495.
Step 4: From the substrate of step 2: Glycine + Tetrahydrofolate => Ammonia + 5,10-Methylenetetrahydrofolate. Glycine + Tetrahydrofolate + NAD+ <=> 5,10-Methylenetetrahydrofolate + Ammonia + CO2 + NADH + H+ (R01221, EC 1.4.1.27). Catalysed by glycine cleavage system P protein (glycine dehydrogenase): gcvP; dihydrolipoyl dehydrogenase: lpdA, FIU66_07495; glycine cleavage system T protein (aminomethyltransferase): gcvT; glycine cleavage system H protein: gcvH (FIU66_13405).

Further reactions
* 2-Oxoglutarate + Thiamin diphosphate => 3-Carboxy-1-hydroxypropyl-ThPP. 2-Oxoglutarate + Thiamin diphosphate <=> 3-Carboxy-1-hydroxypropyl-ThPP + CO2 (R00621, EC 1.2.4.2). Catalysed by 2-oxoglutarate dehydrogenase E1 component: FIU66_10080.
* 3-Carboxy-1-hydroxypropyl-ThPP + Enzyme N6-(lipoyl)lysine <=> [Dihydrolipoyllysine-residue succinyltransferase] S-succinyldihydrolipoyllysine + Thiamin diphosphate (R03316, EC 1.2.4.2). Catalysed by 2-oxoglutarate dehydrogenase E1 component: FIU66_10080.
* Links Thiamin diphosphate + 3-Methyl-2-oxobutanoic acid and 2-Methyl-1-hydroxypropyl-ThPP. 3-Methyl-2-oxobutanoic acid + Thiamin diphosphate <=> 2-Methyl-1-hydroxypropyl-ThPP + CO2 (R07599, EC 1.2.4.4). Catalysed by 2-oxoisovalerate dehydrogenase E1 component: FIU66_17420.
* Links 2-Methyl-1-hydroxypropyl-ThPP + Enzyme N6-(lipoyl)lysine and Thiamin diphosphate + [Dihydrolipoyllysine-residue (2-methylpropanoyl)transferase] S-(2-methylpropanoyl)dihydrolipoyllysine. 2-Methyl-1-hydroxypropyl-ThPP + Enzyme N6-(lipoyl)lysine <=> [Dihydrolipoyllysine-residue (2-methylpropanoyl)transferase] S-(2-methylpropanoyl)dihydrolipoyllysine + Thiamin diphosphate (R07600, EC 1.2.4.4). Catalysed by 2-oxoisovalerate dehydrogenase E1 component: FIU66_17420.
* Links Thiamin diphosphate + 4-Methyl-2-oxopentanoate and 3-Methyl-1-hydroxybutyl-ThPP. 4-Methyl-2-oxopentanoate + Thiamin diphosphate <=> 3-Methyl-1-hydroxybutyl-ThPP + CO2 (R07601, EC 1.2.4.4). Catalysed by 2-oxoisovalerate dehydrogenase E1 component: FIU66_17420.
* Links 3-Methyl-1-hydroxybutyl-ThPP + Enzyme N6-(lipoyl)lysine and Thiamin diphosphate + [Dihydrolipoyllysine-residue (2-methylpropanoyl)transferase] S-(3-methylbutanoyl)dihydrolipoyllysine. 3-Methyl-1-hydroxybutyl-ThPP + Enzyme N6-(lipoyl)lysine <=> [Dihydrolipoyllysine-residue (2-methylpropanoyl)transferase] S-(3-methylbutanoyl)dihydrolipoyllysine + Thiamin diphosphate (R07602, EC 1.2.4.4). Catalysed by 2-oxoisovalerate dehydrogenase E1 component: FIU66_17420.
* Links Thiamin diphosphate + (S)-3-Methyl-2-oxopentanoic acid and 2-Methyl-1-hydroxybutyl-ThPP. (S)-3-Methyl-2-oxopentanoic acid + Thiamin diphosphate <=> 2-Methyl-1-hydroxybutyl-ThPP + CO2 (R07603, EC 1.2.4.4). Catalysed by 2-oxoisovalerate dehydrogenase E1 component: FIU66_17420.
* Links 2-Methyl-1-hydroxybutyl-ThPP + Enzyme N6-(lipoyl)lysine and Thiamin diphosphate + [Dihydrolipoyllysine-residue (2-methylpropanoyl)transferase] S-(2-methylbutanoyl)dihydrolipoyllysine. 2-Methyl-1-hydroxybutyl-ThPP + Enzyme N6-(lipoyl)lysine <=> [Dihydrolipoyllysine-residue (2-methylpropanoyl)transferase] S-(2-methylbutanoyl)dihydrolipoyllysine + Thiamin diphosphate (R07604, EC 1.2.4.4). Catalysed by 2-oxoisovalerate dehydrogenase E1 component: FIU66_17420.
* [Dihydrolipoyllysine-residue succinyltransferase] S-glutaryldihydrolipoyllysine => Enzyme N6-(dihydrolipoyl)lysine + Glutaryl-CoA. Glutaryl-CoA + Enzyme N6-(dihydrolipoyl)lysine <=> CoA + [Dihydrolipoyllysine-residue succinyltransferase] S-glutaryldihydrolipoyllysine (R02571, EC 2.3.1.61). Catalysed by 2-oxoglutarate dehydrogenase E2 component (dihydrolipoamide succinyltransferase): odhB (FIU66_10085), FIU66_17415.
* [Dihydrolipoyllysine-residue succinyltransferase] S-succinyldihydrolipoyllysine => Succinyl-CoA + Enzyme N6-(dihydrolipoyl)lysine. Succinyl-CoA + Enzyme N6-(dihydrolipoyl)lysine <=> CoA + [Dihydrolipoyllysine-residue succinyltransferase] S-succinyldihydrolipoyllysine (R02570, EC 2.3.1.61). Catalysed by 2-oxoglutarate dehydrogenase E2 component (dihydrolipoamide succinyltransferase): odhB, FIU66_17415.

Modules complete in this genome
* Glycine cleavage system (M00621)
* Pyruvate oxidation, pyruvate => acetyl-CoA (M00307)
* Lipoic acid biosynthesis, plants and bacteria, octanoyl-ACP => dihydrolipoyl-E2/H (M00881)
